# Cardiolipin Biosynthesis CL(13:0/18:0/i-18:0/i-24:0) (SMP0195553)

Organism: Homo sapiens
Category: Metabolite Pathway / Metabolic

## Summary
Cardiolipin (CL) is an important component of the inner mitochondrial membrane where it constitutes about 20% of the total lipid composition. It is essential for the optimal function of numerous enzymes that are involved in mitochondrial energy metabolism (Wikipedia). Cardiolipin biosynthesis occurs mainly in the mitochondria, but there also exists an alternative synthesis route for CDP-diacylglycerol that takes place in the endoplasmic reticulum. This second route may supplement this pathway. All membrane-localized enzymes are coloured dark green in the image. First, dihydroxyacetone phosphate (or glycerone phosphate) from glycolysis is used by the cytosolic enzyme glycerol-3-phosphate dehydrogenase [NAD(+)] to synthesize sn-glycerol 3-phosphate. Second, the mitochondrial outer membrane enzyme glycerol-3-phosphate acyltransferase esterifies an acyl-group to the sn-1 position of sn-glycerol 3-phosphate to form 1-acyl-sn-glycerol 3-phosphate (lysophosphatidic acid or LPA). Third, the enzyme 1-acyl-sn-glycerol-3-phosphate acyltransferase converts LPA into phosphatidic acid (PA or 1,2-diacyl-sn-glycerol 3-phosphate) by esterifying an acyl-group to the sn-2 position of the glycerol backbone. PA is then transferred to the inner mitochondrial membrane to continue cardiolipin synthesis. Fourth, magnesium-dependent phosphatidate cytidylyltransferase catalyzes the conversion of PA into CDP-diacylglycerol. Fifth, CDP-diacylglycerol--glycerol-3-phosphate 3-phosphatidyltransferase synthesizes phosphatidylglycerophosphate (PGP). Sixth, phosphatidylglycerophosphatase and protein-tyrosine phosphatase dephosphorylates PGP to form phosphatidylglycerol (PG). Last, cardiolipin synthase catalyzes the synthesis of cardiolipin by transferring a phosphatidyl group from a second CDP-diacylglycerol to PG. It requires a divalent metal cation cofactor.

## Proteins
Glycerol-3-phosphate dehydrogenase [NAD(+)], cytoplasmic (GPD1, P21695); 1-Acyl-sn-glycerol-3-phosphate acyltransferase epsilon (AGPAT5, Q9NUQ2); Phosphatidate cytidylyltransferase 2 (CDS2, O95674); CDP-diacylglycerol--glycerol-3-phosphate 3-phosphatidyltransferase, mitochondrial (PGS1, Q32NB8); Phosphatidylglycerophosphatase and protein-tyrosine phosphatase 1 (PTPMT1, Q8WUK0); Cardiolipin synthase (CRLS1, Q9UJA2); Glycerol-3-phosphate acyltransferase

## Genes in the diagram
GPAM

## Metabolites
CDP-DG(i-18:0/i-24:0); Coenzyme A; Cytidine monophosphate; Cytidine triphosphate; Dihydroxyacetone phosphate; Glycerol 3-phosphate; Hydrogen Ion; NAD; NADH; PG(16:0/16:0); Phosphate; Pyrophosphate; Stearoyl-CoA; Tridecanoyl-CoA; Water

## Reactions among these elements
1. Dihydroxyacetone phosphate + NADH => Glycerol 3-phosphate + NAD; catalyst: Glycerol-3-phosphate dehydrogenase [NAD(+)], cytoplasmic (GPD1)

## References
PMID 16678169, PMID 21173190, PMID 22409430, PMID 18238778, PMID 24549054, PMID 7772607, PMID 14702039, PMID 17974005